Lipopolysaccharide biosynthesis in [Subdoligranulum] sp. CAG:314 & CIM:MAG 76 (metagenomic species pangenome msp_0555)
Subsystem of Gut microbiome atlas model msp_0555, a genome-scale metabolic model of [Subdoligranulum] sp. CAG:314 & CIM:MAG 76 (metagenomic species pangenome msp_0555). It holds 4 reactions.
The model file names no subsystems; reactions are grouped by the subsystem or pathway that their identifiers have in BiGG, VMH, KEGG or MetaCyc, so a group may be only a fragment of its pathway.

1. 3-deoxy-D-manno-octulosonic acid transferase, EC 2.-.-.-
   CMP-KDO + Lipid IV(A) <=> CMP + KDO-lipid IV(A)  (cytosol)

2. 3-deoxy-D-manno-octulosonic acid transferase, EC 2.-.-.-
   CMP-KDO + KDO-lipid IV(A) <=> CMP + kdo2-lipid iva  (cytosol)

3. Endotoxin Synthesis (lauroyl transferase), EC 2.3.1.-
   kdo2-lipid iva + Dodecanoyl-ACP => Lauroyl-KDO2-lipid IV(A) + ACP  (cytosol)

4. sedoheptulose 7-phosphate isomerase, EC 5.-.-.-
   Sedoheptulose7-phosphate <=> D-Glycero-D-manno-heptose7-phosphate  (cytosol)